SRR9206120.asm1 (Gibbons-Lab/2021_microbiome_course_data): Valine, leucine, and isoleucine metabolism
Organism: an organism or community that the file does not name
21 reactions and 21 genes.
The model file names no subsystems; reactions are grouped by the subsystem or pathway that their identifiers have in BiGG, VMH, KEGG or MetaCyc, so a group may be only a fragment of its pathway.

1. Dihydroxy-acid dehydratase (2,3-dihydroxy-3-methylbutanoate), EC 4.2.1.9
   (R)-2,3-Dihydroxy-3-methylbutanoate -> 3-Methyl-2-oxobutanoate + H2O  (cytosol)
   Genes: k141_60_57
   Rhea 24809, 24810; KEGG R04441; MetaNetX MNXR97358

2. 2-isopropylmalate synthase, EC 2.3.3.13
   3-Methyl-2-oxobutanoate + Acetyl-CoA + H2O -> 3-Carboxy-3-hydroxy-4-methylpentanoate + Coenzyme A + H+  (cytosol)
   Genes: k141_23_2 or k141_23_5
   Rhea 21524, 21525; KEGG R01213; MetaNetX MNXR100879

3. 2-isopropylmalate hydratase, EC 4.2.1.33
   2-Isopropylmaleate + H2O <-> 3-Carboxy-3-hydroxy-4-methylpentanoate  (cytosol)
   Genes: k141_23_3 or k141_23_4 or (k141_23_3 and k141_23_4)
   Rhea 16293, 16294; KEGG R03968; MetaNetX MNXR100826

4. Valine transaminase, EC 2.6.1.42, 2.6.1.6
   2-Oxoglutarate + L-Valine <-> 3-Methyl-2-oxobutanoate + L-Glutamate  (cytosol)
   Genes: k141_65_29 or k141_95_5
   Rhea 24813, 24814; KEGG R01214; MetaNetX MNXR96230

5. Valine-pyruvate aminotransferase, EC 2.6.1.66
   3-Methyl-2-oxobutanoate + L-Alanine <-> Pyruvate + L-Valine  (cytosol)
   Genes: k141_105_32
   Rhea 22912, 22913; KEGG R01215; MetaNetX MNXR105217

6. 2-aceto-2-hydroxybutanoate synthase, EC 2.2.1.6
   2-Oxobutanoate + H+ + Pyruvate -> (S)-2-Aceto-2-hydroxybutanoate + CO2  (cytosol)
   Genes: k141_102_21 or k141_23_42 or k141_55_26 or k141_60_58 or (k141_23_42 and k141_55_26) or (k141_55_26 and k141_60_58)
   Rhea 27654, 27655; KEGG R08648; MetaNetX MNXR95260

7. Ketol-acid reductoisomerase (2-Acetolactate), EC 1.1.1.86
   (S)-2-Aceto-2-hydroxybutanoate + H+ + Nicotinamide adenine dinucleotide phosphate - reduced <-> (R)-2,3-Dihydroxy-3-methylpentanoate + Nicotinamide adenine dinucleotide phosphate  (cytosol)
   Genes: k141_60_61
   Rhea 13493, 13494; MetaNetX MNXR100902

8. Dihydroxy-acid dehydratase (2,3-dihydroxy-3-methylpentanoate), EC 4.2.1.9
   (R)-2,3-Dihydroxy-3-methylpentanoate -> (S)-3-Methyl-2-oxopentanoate + H2O  (cytosol)
   Genes: k141_60_57
   Rhea 27694, 27695; KEGG R05070; MetaNetX MNXR97359

9. Isoleucine transaminase, EC 2.6.1.42
   2-Oxoglutarate + L-Isoleucine <-> (S)-3-Methyl-2-oxopentanoate + L-Glutamate  (cytosol)
   Genes: k141_95_5
   Rhea 24801, 24802; KEGG R02199; MetaNetX MNXR96228

10. Leucine transaminase, EC 2.6.1.42, 2.6.1.6, 2.6.1.67
   2-Oxoglutarate + L-Leucine <-> 4-Methyl-2-oxopentanoate + L-Glutamate  (cytosol)
   Genes: k141_95_5
   Rhea 18321, 18322; KEGG R01090; MetaNetX MNXR96229

11. Leucine transaminase (irreversible), EC 2.6.1.42, 2.6.1.6, 2.6.1.67
   4-Methyl-2-oxopentanoate + L-Glutamate -> 2-Oxoglutarate + L-Leucine  (cytosol)
   Genes: k141_95_47
   Rhea 18321, 18322; KEGG R01090; MetaNetX MNXR96229

12. Acetolactate synthase, EC 2.2.1.6
   H+ + 2 Pyruvate -> (S)-2-Acetolactate + CO2  (cytosol)
   Genes: k141_102_21 or k141_23_42 or k141_55_26 or k141_60_58 or (k141_23_42 and k141_55_26) or (k141_55_26 and k141_60_58)
   Rhea 25249, 25250; KEGG R00226; MetaNetX MNXR95271

13. Ketol-acid reductoisomerase (2,3-dihydroxy-3-methylbutanoate), EC 1.1.1.383, 1.1.1.86
   (R)-2,3-Dihydroxy-3-methylbutanoate + Nicotinamide adenine dinucleotide phosphate <-> (S)-2-Acetolactate + H+ + Nicotinamide adenine dinucleotide phosphate - reduced  (cytosol)
   Genes: k141_60_61
   Rhea 22068, 22069; KEGG R04439; MetaNetX MNXR97523

14. IBHH
   2 methylbutyraldehyde + Nicotinamide adenine dinucleotide - reduced <-> H+ + Isobutanol + Nicotinamide adenine dinucleotide  (cytosol)
   Genes: k141_7_28

15. 3-isopropylmalate dehydrogenase, EC 1.1.1.85
   3-Carboxy-2-hydroxy-4-methylpentanoate + Nicotinamide adenine dinucleotide -> 3-Carboxy-4-methyl-2-oxopentanoate + H+ + Nicotinamide adenine dinucleotide - reduced  (cytosol)
   Genes: k141_23_6 or k141_60_64
   Rhea 10892, 10893; KEGG R04426; MetaNetX MNXR100878

16. 2-Oxo-4-methyl-3-carboxypentanoate decarboxylation, EC 1.1.1.85
   3-Carboxy-4-methyl-2-oxopentanoate + H+ -> 4-Methyl-2-oxopentanoate + CO2  (cytosol)
   Genes: k141_23_6 or k141_60_64 (can also be spontaneous)
   Rhea 25078, 25079; KEGG R01652; MetaNetX MNXR102180

17. 3-isopropylmalate dehydratase, EC 4.2.1.33
   3-Carboxy-2-hydroxy-4-methylpentanoate <-> 2-Isopropylmaleate + H2O  (cytosol)
   Genes: k141_23_3 or k141_23_4 or (k141_23_3 and k141_23_4)
   Rhea 10676, 10677; KEGG R04001; MetaNetX MNXR100827

18. Isovaleryl CoA synthetase
   3-Methylbutanoic acid + ATP + Coenzyme A -> AMP + Isovaleryl-CoA + Diphosphate  (cytosol)
   Genes: k141_94_22

19. MB2CFO
   Flavin adenine dinucleotide oxidized + 2-methylbutanoyl-CoA -> Trans-2-Methylbut-2-enoyl-CoA + Flavin adenine dinucleotide reduced + 4 H+  (cytosol)
   Genes: k141_23_56

20. L-threonine deaminase, EC 4.3.1.19
   L-Threonine -> 2-Oxobutanoate + Ammonium  (cytosol)
   Genes: k141_103_48 or k141_51_12 or k141_60_58
   Rhea 22108, 22109; KEGG R00996; MetaNetX MNXR104714

21. Isoleucine biosynthesi step i
   2-Oxobutanoate + Hydroxy ethyl Thiamin diphosphate -> (S)-2-Aceto-2-hydroxybutanoate + Thiamine diphosphate  (cytosol)
   Genes: k141_60_58
   MetaNetX MNXR105294